One subsystem of Pseudomonas putida KT2440 (brsynth/rptools), a genome-scale metabolic model of Pseudomonas putida KT2440: 9 reactions and 11 genes.

1. R1F73F81, EC 2.7.2.4
   ATP + L-aspartate → 4-phospho-L-aspartate + ADP  (cytoplasm)
   Genes: AK_PSEPK
   Rhea 23776, 23777; KEGG R00480; MetaNetX MNXR96085

2. RBA7B9632, EC 1.2.1.11
   H(+) + 4-phospho-L-aspartate + NADPH → L-aspartate 4-semialdehyde + NADP(+) + phosphate  (cytoplasm)
   Genes: Q88LE4_PSEPK
   Rhea 24284, 24285; KEGG R02291; MetaNetX MNXR96039

3. R754DC5
   pyruvate + L-aspartate 4-semialdehyde → H(+) + 2 H2O + (S)-2,3-dihydrodipicolinate  (cytoplasm)
   Genes: Q88NH2_PSEPK
   Rhea 14845, 14846; MetaNetX MNXR125801

4. R9268CF81, EC 1.3.1.26
   H(+) + NADPH + (S)-2,3-dihydrodipicolinate → (S)-2,3,4,5-tetrahydrodipicolinate + NADP(+)  (cytoplasm)
   Genes: DAPB_PSEPK
   MetaNetX MNXR134418

5. RFFDD1B42, EC 2.3.1.117
   H2O + (S)-2,3,4,5-tetrahydrodipicolinate + succinyl-CoA → CoA + L-2-succinylamino-6-oxopimelate  (cytoplasm)
   Genes: DAPD_PSEPK
   Rhea 17325, 17326; KEGG R04365; MetaNetX MNXR104806

6. R3AA50A02, EC 2.6.1.17
   N-succinyl-LL-2,6-diaminopimelate + 2-oxoglutarate ⇌ L-2-succinylamino-6-oxopimelate + L-glutamate  (cytoplasm)
   Genes: Q88MI3_PSEPK
   Rhea 11960, 11961; KEGG R04475; MetaNetX MNXR104301

7. R49A140F5, EC 3.5.1.18
   N-succinyl-LL-2,6-diaminopimelate + H2O → succinate + LL-2,6-diaminopimelate  (cytoplasm)
   Genes: DAPE_PSEPK
   Rhea 22608, 22609; KEGG R02734; MetaNetX MNXR104300

8. R7177CB18, EC 5.1.1.7
   meso-2,6-diaminopimelate ⇌ LL-2,6-diaminopimelate  (cytoplasm)
   Genes: DAPF_PSEPK or Q88GD4_PSEPK
   Rhea 15393, 15394; KEGG R02735; MetaNetX MNXR97143

9. RF617B30E, EC 4.1.1.20
   H(+) + meso-2,6-diaminopimelate → CO2 + L-lysine  (cytoplasm)
   Genes: Q88CF4_PSEPK or Q88L58_PSEPK
   Rhea 15101, 15102; KEGG R00451; MetaNetX MNXR97141

Genes: AK_PSEPK, Q88MI3_PSEPK, DAPE_PSEPK, DAPF_PSEPK, Q88GD4_PSEPK, Q88NH2_PSEPK, DAPB_PSEPK, Q88LE4_PSEPK, Q88CF4_PSEPK, Q88L58_PSEPK, DAPD_PSEPK

Subsystem: seed:Lysine Biosynthesis DAP Pathway/Diaminoheptanedioate to Lysine